Ascorbate and aldarate metabolism in Geobacillus thermodenitrificans (strain NG80-2)
Subsystem of Path2Models BMID000000141494, a genome-scale metabolic model of Geobacillus thermodenitrificans (strain NG80-2). It holds 4 reactions and 9 genes.
The model assigns no subsystems; reactions are grouped by the KEGG pathway of their KEGG reaction, so a group may be only a fragment of its pathway. Arrows are two-way because the pipeline did not curate directions.

- D-xylulose 5-phosphate(2-) ⇌ L-ribulose 5-phosphate(2-) in the intracellular. L-ribulose-5-phosphate 4-epimerase (EC 5.1.3.4), encoded by GTNG_1797 or MetaCyc_GIXT_1874_MONOMER.
- H2O + NADP(+) + 2,5-dioxopentanoate ⇌ 2 H(+) + 2-oxoglutarate + NADPH in the intracellular. 2,5-dioxopentanoate:NADP+ 5-oxidoreductase (EC 1.2.1.-, 1.2.1.26, 1.2.1.3), encoded by GTNG_0293 or GTNG_0349 or GTNG_1271 or GTNG_1865 or GTNG_3117.
- H2O + UDP-D-glucose(2-) + 2 NAD(+) ⇌ 3 H(+) + 2 NADH(2-) + UDP-alpha-D-glucuronate(3-) in the intracellular. UDP-glucose:NAD+ 6-oxidoreductase (EC 1.1.1.22), encoded by GTNG_0722 or MetaCyc_GIXT_793_MONOMER.
- 3 H(+) + NADH(2-) + D-glucarate ⇌ D-glucurono-6,3-lactone + 2 H2O + NAD(+) in the intracellular. D-Glucuronolactone:NAD+ oxidoreductase (EC 1.2.1.3), encoded by GTNG_0293 or GTNG_0349 or GTNG_1271 or GTNG_1865 or GTNG_3117.